Arginine and proline metabolism in an organism or community that the file does not name
Subsystem of SRR9205996.asm1 (Gibbons-Lab/2021_microbiome_course_data), a genome-scale metabolic model of an organism or community that the file does not name. It holds 39 reactions and 22 genes.
The model file names no subsystems; reactions are grouped by the subsystem or pathway that their identifiers have in BiGG, VMH, KEGG or MetaCyc, so a group may be only a fragment of its pathway.

- 4-Aminobutanoate + 2-Oxoglutarate → L-Glutamate + Succinic semialdehyde in the cytosol. 4-aminobutyrate transaminase (EC 2.6.1.19), encoded by k141_15_101 or k141_15_179 or k141_7_45.
- Acetyl-CoA + L-Glutamate → N-Acetyl-L-glutamate + CoA + H+ in the cytosol. N-acetylglutamate synthase (EC 2.3.1.1), encoded by k141_34_276 or k141_39_30 or k141_6_63.
- N-Acetyl-L-glutamate + ATP → N-Acetyl-L-glutamyl 5-phosphate + ADP in the cytosol. Acetylglutamate kinase (EC 2.7.2.8), encoded by k141_6_63.
- N-Acetyl-L-glutamate 5-semialdehyde + NADP+ + Phosphate ⇌ N-Acetyl-L-glutamyl 5-phosphate + H+ + NADPH in the cytosol. N-acetyl-g-glutamyl-phosphate reductase (EC 1.2.1.38), encoded by k141_34_277.
- N2-Acetyl-L-ornithine + 2-Oxoglutarate ⇌ N-Acetyl-L-glutamate 5-semialdehyde + L-Glutamate in the cytosol. Acetylornithine transaminase (EC 2.6.1.11), encoded by k141_15_101 or k141_7_45.
- ATP + L-Glutamate → ADP + L-Glutamate 5-phosphate in the cytosol. Glutamate 5-kinase (EC 2.7.2.11), encoded by k141_15_63.
- L-Glutamate 5-phosphate + H+ + NADPH → L-Glutamate 5-semialdehyde + NADP+ + Phosphate in the cytosol. Glutamate-5-semialdehyde dehydrogenase (EC 1.2.1.41), encoded by k141_15_63 or k141_15_64.
- L-Glutamate 5-semialdehyde → 1-Pyrroline-5-carboxylate + H2O + H+ in the cytosol. L-glutamate 5-semialdehyde dehydratase (spontaneous), spontaneous (no gene).
- 1-Pyrroline-5-carboxylate + 2 H2O + NAD+ → L-Glutamate + H+ + NADH in the cytosol. 1-pyrroline-5-carboxylate dehydrogenase (EC 1.2.1.88, 1.5.1.12), encoded by k141_19_87.
- 2-Oxoglutarate + Ornithine ⇌ L-Glutamate 5-semialdehyde + L-Glutamate in the cytosol. Ornithine transaminase (EC 2.6.1.13), encoded by k141_7_45.
- 1-Pyrroline-5-carboxylate + 2 H+ + NADPH → NADP+ + L-Proline in the cytosol. Pyrroline-5-carboxylate reductase (EC 1.5.1.2), encoded by k141_21_73.
- FAD + L-Proline → 1-Pyrroline-5-carboxylate + FADH2 + H+ in the cytosol. Proline dehydrogenase (EC 1.5.-.-, 1.5.99.8), encoded by k141_19_87.
- 1-Pyrroline-5-carboxylate + 2 H+ + NADH → NAD+ + L-Proline in the cytosol. Pyrroline-5-carboxylate reductase(nadh) (EC 1.5.1.2, 1.5.99.8), encoded by k141_21_73.
- L-Proline + Ubiquinone-8 → 1-Pyrroline-5-carboxylate + H+ + Ubiquinol-8 in the cytosol. Proline dehydrogenase (q8), encoded by k141_19_87.
- L-Glutamate 5-phosphate + H+ + NADH → L-Glutamate 5-semialdehyde + NAD+ + Phosphate in the cytosol. Glutamate 5 semialdehyde dehydrogenase (EC 1.2.1.41), encoded by k141_15_64.
- H2O + NAD+ + Succinic semialdehyde → 2 H+ + NADH + Succinate in the cytosol. Succinate-semialdehyde dehydrogenase (NAD) (EC 1.2.1.16, 1.2.1.24), encoded by k141_19_87.
- H2O + NADP+ + Succinic semialdehyde → 2 H+ + NADPH + Succinate in the cytosol. Succinate-semialdehyde dehydrogenase (NADP) (EC 1.2.1.16, 1.2.1.79), encoded by k141_19_87.
- N2-Acetyl-L-ornithine + H2O → Acetate + Ornithine in the cytosol. Acetylornithine deacetylase (EC 3.5.1.14, 3.5.1.16), encoded by k141_34_276.
- Carbamoyl phosphate + Ornithine ⇌ L-Citrulline + H+ + Phosphate in the cytosol. Ornithine carbamoyltransferase (EC 2.1.3.3), encoded by k141_21_301.
- L-Aspartate + ATP + L-Citrulline → AMP + N(omega)-(L-Arginino)succinate + H+ + Diphosphate in the cytosol. Argininosuccinate synthase (EC 6.3.4.5), encoded by k141_15_32 or k141_7_84.
- N(omega)-(L-Arginino)succinate ⇌ L-Arginine + Fumarate in the cytosol. Argininosuccinate lyase (EC 4.3.2.1), encoded by k141_15_32 or k141_7_84.
- L-Arginine + H+ → Agmatine + CO2 in the cytosol. Arginine decarboxylase (EC 4.1.1.19), encoded by k141_34_63.
- L-Arginine ⇌ D-Arginine in the cytosol. Arginine racemase, encoded by k141_21_57.
- L-Arginine + Pyruvate ⇌ 2-Oxoarginine + L-Alanine in the cytosol. L Arginine pyruvate transaminase (EC 2.6.1.84), encoded by k141_21_282.
- L-Citrulline + H+ + Phosphate → Carbamoyl phosphate + Ornithine in the cytosol. Ornithine carbamoyltransferase  catabolic, encoded by k141_21_301.
- L-Arginine + H+ → Agmatine + CO2 in the periplasm. Arginine decarboxylase (EC 4.1.1.19), encoded by k141_34_63.
- 2 ATP + L-Glutamine + H2O + Bicarbonate → 2 ADP + Carbamoyl phosphate + L-Glutamate + 2 H+ + Phosphate in the cytosol. Carbamoyl-phosphate synthase (glutamine-hydrolysing) (EC 6.3.5.5), encoded by k141_12_34 or k141_12_35 or k141_38_130 or (k141_10_26 and k141_12_35) or (k141_12_34 and k141_12_35).
- 5-Methylthio-D-ribose + ATP → 5-Methylthio-5-deoxy-D-ribose 1-phosphate + ADP + H+ in the cytosol. 5-methylthioribose kinase (EC 2.7.1.100), no gene assigned.
- 5-Methylthio-5-deoxy-D-ribose 1-phosphate ⇌ 5-Methylthio-5-deoxy-D-ribulose 1-phosphate in the cytosol. 5-methylthioribose-1-phosphate isomerase (EC 5.3.1.23), no gene assigned.
- 5-Methylthio-5-deoxy-D-ribulose 1-phosphate → 2,3-diketo-5-methylthio-1-phosphopentane + H2O in the cytosol. 5-Methylthio-5-deoxy-D-ribulose 1-phosphate dehydratase (EC 4.2.1.109), no gene assigned.
- 2-Oxoglutarate + Putrescine → 4-Aminobutanal + L-Glutamate in the cytosol. Putrescine Transaminase (EC 2.6.1.29, 2.6.1.82), encoded by k141_15_101.
- 2-Oxoglutarate + L erythro 4 Hydroxyglutamate → 4 Hydroxy 2 oxoglutarate + L-Glutamate in the cytosol. L erythro 4 Hydroxyglutamate2 oxoglutarate aminotransferase (EC 2.6.1.23), encoded by k141_21_282 or k141_34_135.
- L 1 Pyrroline 3 hydroxy 5 carboxylate + 2 H+ + NADH → Trans 4 Hydroxy L proline + NAD+ in the cytosol. L hydroxyproline reductase  NAD (EC 1.5.1.12, 1.5.1.2), encoded by k141_21_73.
- L 1 Pyrroline 3 hydroxy 5 carboxylate + 2 H+ + NADPH ⇌ Trans 4 Hydroxy L proline + NADP+ in the cytosol. L hydroxyproline reductase  NADP (EC 1.5.1.12, 1.5.1.2), encoded by k141_21_73.
- Trans 4 Hydroxy L proline + NAD+ ⇌ L 1 Pyrroline 3 hydroxy 5 carboxylate + 2 H+ + NADH in the cytosol. Trans-4-Hydroxy-L-proline:NAD+ 5-oxidoreductase Arginine and proline metabolism EC:1.5.1.2 (EC 1.5.1.12), encoded by k141_19_87 or k141_21_73.
- L 1 Pyrroline 3 hydroxy 5 carboxylate + 2 H2O + NAD+ → L erythro 4 Hydroxyglutamate + H+ + NADH in the cytosol. L-1-pyrroline-3-hydroxy-5-carboxylate dehydrogenase (EC 1.2.1.88, 1.5.1.12), encoded by k141_19_87.
- L 1 Pyrroline 3 hydroxy 5 carboxylate + NADH + 2 H+ → Trans 4 Hydroxy L proline + NAD+ in the cytosol. PY5CCR, encoded by k141_21_73.
- L 1 Pyrroline 3 hydroxy 5 carboxylate + NADPH + 2 H+ → Trans 4 Hydroxy L proline + NADP+ in the cytosol. PY5CCR2, encoded by k141_21_73.
- L 1 Pyrroline 3 hydroxy 5 carboxylate + 2 H2O + NADP+ → L erythro 4 Hydroxyglutamate + H+ + NADPH in the cytosol. PY5CDHE, encoded by k141_19_87.

Genes: k141_15_101, k141_15_179, k141_7_45, k141_6_63, k141_34_276, k141_39_30, k141_34_277, k141_34_63, k141_21_57, k141_15_32, k141_7_84, k141_21_282, k141_12_34, k141_12_35, k141_38_130, k141_10_26, k141_34_135, k141_15_63, k141_15_64, k141_21_73, k141_19_87, k141_21_301